One subsystem of Sinorhizobium_meliloti_1021_SEED_model (Unsaif/metabolic_modelling_advancements), a genome-scale metabolic model of Sinorhizobium meliloti 1021: 3 reactions and 3 genes.
The model file names no subsystems; reactions are grouped by the subsystem or pathway that their identifiers have in BiGG, VMH, KEGG or MetaCyc, so a group may be only a fragment of its pathway.

1. L-Glutamate racemase, EC 5.1.1.3
   L Glutamate ⇌ D Glutamate  (cytosol)
   Genes: smc00483

2. UDP-N-acetylmuramoyl-L-alanine:D-glutamate ligase(ADP-forming), EC 6.3.2.9
   UDP N acetylmuramoyl L alanine + D Glutamate + ATP → H + Phosphate + UDP N acetylmuramoyl L alanyl D glutamate + ADP  (cytosol)
   Genes: smc01864

3. UDP-N-acetylmuramate:L-alanine ligase (ADP-forming), EC 6.3.2.8
   UDP MurNAc + ATP + L Alanine → UDP N acetylmuramoyl L alanine + H + Phosphate + ADP  (cytosol)
   Genes: smc01867

Subsystem: D-Glutamine and D-glutamate metabolism